One subsystem of m9-EX_glc_e:7.44Context_Model (extrevaro/e-merlin), a genome-scale metabolic model of Pseudomonas putida KT2440: 15 reactions and 20 genes.
The model file names no subsystems; reactions are grouped by the subsystem or pathway that their identifiers have in BiGG, VMH, KEGG or MetaCyc, so a group may be only a fragment of its pathway.

1. Indole-3-glycerol-phosphate synthase, EC 4.1.1.48
   1-(2-Carboxyphenylamino)-1-deoxy-D-ribulose 5-phosphate + H+ → C'-(3-Indolyl)-glycerol 3-phosphate + CO2 + H2O  (cytosol)
   Genes: PP_0422

2. Tryptophan synthase (indoleglycerol phosphate), EC 4.1.2.8, 4.2.1.20
   C'-(3-Indolyl)-glycerol 3-phosphate → Glyceraldehyde 3-phosphate + Indole  (cytosol)
   Genes: PP_0082 and PP_0083

3. Tryptophan synthase (indole), EC 4.2.1.122, 4.2.1.20
   Indole + L-Serine → H2O + L-Tryptophan  (cytosol)
   Genes: PP_0082 and PP_0083

4. Phenylalanine transaminase, EC 2.6.1.1, 2.6.1.5, 2.6.1.57
   2-Oxoglutarate + L-Phenylalanine ⇌ L-Glutamate + Phenylpyruvate  (cytosol)
   Genes: PP_1972 or PP_3590

5. Tyrosine transaminase, EC 2.6.1.1, 2.6.1.5, 2.6.1.57
   2-Oxoglutarate + L-Tyrosine ⇌ 3-(4-Hydroxyphenyl)pyruvate + L-Glutamate  (cytosol)
   Genes: PP_1972 or PP_3590

6. Shikimate dehydrogenase, EC 1.1.1.25, 1.1.1.282
   3-Dehydroshikimate + H+ + NADPH ⇌ NADP+ + Shikimate  (cytosol)
   Genes: PP_0074 or PP_2406 or PP_3002 or PP_3768

7. Shikimate kinase, EC 2.7.1.71
   ATP C10H12N5O13P3 + Shikimate → ADP C10H12N5O10P2 + H+ + Shikimate 5-phosphate  (cytosol)
   Genes: PP_5079

8. Chorismate synthase, EC 4.2.3.5
   5-O-(1-Carboxyvinyl)-3-phosphoshikimate → Chorismate + Phosphate  (cytosol)
   Genes: PP_1830

9. Anthranilate synthase, EC 4.1.3.27
   Chorismate + L-Glutamine → Anthranilate + L-Glutamate + H+ + Pyruvate  (cytosol)
   Genes: PP_0417 and PP_0420

10. Anthranilate phosphoribosyltransferase, EC 2.4.2.18
   Anthranilate + 5-Phospho-alpha-D-ribose 1-diphosphate → Diphosphate + N-(5-Phospho-D-ribosyl)anthranilate  (cytosol)
   Genes: PP_0421

11. Chorismate mutase, EC 5.4.99.5
   Chorismate → Prephenate  (cytosol)
   Genes: PP_1769

12. Prephenate dehydrogenase, EC 1.3.1.12
   NAD+ + Prephenate → 3-(4-Hydroxyphenyl)pyruvate + CO2 + NADH  (cytosol)
   Genes: PP_1770

13. Prephenate dehydratase, EC 4.2.1.51, 4.2.1.91
   H+ + Prephenate → CO2 + H2O + Phenylpyruvate  (cytosol)
   Genes: PP_1769

14. 3-deoxy-D-arabino-heptulosonate 7-phosphate synthetase, EC 2.5.1.54
   D-Erythrose 4-phosphate + H2O + Phosphoenolpyruvate → 2-Dehydro-3-deoxy-D-arabino-heptonate 7-phosphate + Phosphate  (cytosol)
   Genes: PP_1866 or PP_2324 or PP_3080

15. 3-dehydroquinate synthase, EC 4.2.3.4
   2-Dehydro-3-deoxy-D-arabino-heptonate 7-phosphate → 3-Dehydroquinate + Phosphate  (cytosol)
   Genes: PP_5078

Genes: PP_0421, PP_0417, PP_0420, PP_5078, PP_0422, PP_1972, PP_3590, PP_1770, PP_1769, PP_0074, PP_2406, PP_3002, PP_3768, PP_5079, PP_0082, PP_0083, PP_1830, PP_1866, PP_2324, PP_3080

Subsystem: Tyrosine, Tryptophan, and Phenylalanine Metabolism